Unconfirmed_Organism:___SEED_model (rprops/Ramlibacter--CW): Arginine and proline metabolism
Organism: an organism or community that the file does not name
14 reactions and 12 genes.
The model file names no subsystems; reactions are grouped by the subsystem or pathway that their identifiers have in BiGG, VMH, KEGG or MetaCyc, so a group may be only a fragment of its pathway.

1. L ornithine carboxy lyase putrescine forming, EC 4.1.1.17
   Ornithine + H+ → CO2 + Putrescine  (cytosol_0)
   Genes: Ga0182881_10573

2. 1-Pyrroline-4-hydroxy-2-carboxylate aminohydrolase (decyclizing), EC 3.5.4.22
   NH3 + 2,5-Dioxopentanoate → H2O + H+ + 1-Pyrroline-4-hydroxy-2-carboxylate  (cytosol_0)
   Genes: Ga0182881_10524 or Ga0182881_109742

3. L-glutamate 5-semialdehyde dehydratase (spontaneous)
   L-Glutamate5-semialdehyde → H2O + H+ + 1-Pyrroline-5-carboxylate  (cytosol_0)
   Genes: unknown gene

4. L-Proline:NADP+ 5-oxidoreductase, EC 1.5.1.2
   NADP + L-Proline ⇌ NADPH + 2 H+ + 1-Pyrroline-5-carboxylate  (cytosol_0)
   Genes: Ga0182881_11154

5. L-Proline:NAD+ 5-oxidoreductase, EC 1.5.1.2
   NAD + L-Proline ⇌ NADH + 2 H+ + 1-Pyrroline-5-carboxylate  (cytosol_0)
   Genes: Ga0182881_11154

6. gamma-glutamyl-gamma aminobutyric acid dehydrogenase, EC 1.2.1.-
   H2O + NADP + gamma-glutamyl-gamma-butyraldehyde → NADPH + 2 H+ + gamma-Glutamyl-GABA  (cytosol_0)
   Genes: Ga0182881_1107106

7. 4-Guanidinobutanamide amidohydrolase, EC 3.5.1.4
   H2O + 4-Guanidinobutanamide → NH3 + 4-Guanidinobutanoate  (cytosol_0)
   Genes: Ga0182881_11331

8. Agmatine amidinohydrolase, EC 3.5.3.11
   H2O + Agmatine → Urea + Putrescine  (cytosol_0)
   Genes: Ga0182881_105410

9. 4-Aminobutyraldehyde:NAD+ oxidoreductase, EC 1.2.1.3
   H2O + NADP + 4-Aminobutanal → NADPH + 2 H+ + GABA  (cytosol_0)
   Genes: Ga0182881_110011

10. 4-aminobutanal:NAD+ 1-oxidoreductase, EC 1.2.1.-, 1.2.1.19, 1.2.1.3
   H2O + NAD + 4-Aminobutanal → NADH + 2 H+ + GABA  (cytosol_0)
   Genes: Ga0182881_110011 or Ga0182881_1107106

11. rxn05126, EC 1.2.1.-
   H2O + NAD + gamma-glutamyl-gamma-butyraldehyde → NADH + 2 H+ + gamma-Glutamyl-GABA  (cytosol_0)
   Genes: Ga0182881_1107106

12. L-Glutamate 5-semialdehyde:NAD+ oxidoreductase, EC 1.2.1.88, 1.5.1.12
   H2O + NAD + L-Glutamate5-semialdehyde → NADH + L-Glutamate + 2 H+  (cytosol_0)
   Genes: Ga0182881_109144

13. Urea-1-carboxylate amidohydrolase, EC 3.5.1.54
   H2O + 3 H+ + Allophanate → 2 CO2 + 2 NH3  (cytosol_0)
   Genes: Ga0182881_10405 and Ga0182881_10406

14. Agmatine iminohydrolase, EC 3.5.3.12
   H2O + Agmatine → NH3 + N-Carbamoylputrescine  (cytosol_0)
   Genes: Ga0182881_11332